# Metabolic pathways - Pasteurella multocida 36950 (part 4 of 6)
KEGG pathway pmp01100
Organism: Pasteurella multocida 36950 (Prokaryotes > Bacteria > other Gammaproteobacteria > Pasteurella)
Derived from the reference map by orthology, which does not show that the pathway is active here.

[C1-unit interconversion, prokaryotes (module M00140, partly present)]
(2) 5,10-Methylenetetrahydrofolate <=> 5,10-Methenyltetrahydrofolate. 5,10-Methylenetetrahydrofolate + NADP+ <=> 5,10-Methenyltetrahydrofolate + NADPH (R01220, EC 1.5.1.5). Catalysed by methylenetetrahydrofolate dehydrogenase (NADP+) / methenyltetrahydrofolate cyclohydrolase: folD (Pmu_13970).
(3) 5,10-Methenyltetrahydrofolate <=> 10-Formyltetrahydrofolate. 5,10-Methenyltetrahydrofolate + H2O <=> 10-Formyltetrahydrofolate + H+ (R01655, EC 3.5.4.9). Catalysed by methylenetetrahydrofolate dehydrogenase (NADP+) / methenyltetrahydrofolate cyclohydrolase: folD.
(4) 10-Formyltetrahydrofolate <=> Tetrahydrofolate. Reaction R00943. No gene is listed for this step.

[Isoleucine biosynthesis, pyruvate => 2-oxobutanoate (module M00535, partly present)]
(1) Pyruvate <=> (R)-2-Methylmalate. Reaction R07399. No gene is listed for this step.
(2) (R)-2-Methylmalate <=> 2-Methylmaleate. (R)-2-Methylmalate <=> 2-Methylmaleate + H2O (R03896, EC 4.2.1.35). Catalysed by 3-isopropylmalate/(R)-2-methylmalate dehydratase large subunit: leuC; 3-isopropylmalate/(R)-2-methylmalate dehydratase small subunit: leuD.
(3) 2-Methylmaleate <=> D-erythro-3-Methylmalate. 2-Methylmaleate + H2O <=> D-erythro-3-Methylmalate (R03898, EC 4.2.1.35). Catalysed by 3-isopropylmalate/(R)-2-methylmalate dehydratase large subunit: leuC; 3-isopropylmalate/(R)-2-methylmalate dehydratase small subunit: leuD.
(4) D-erythro-3-Methylmalate <=> 2-Oxobutanoate. 2-Oxobutanoate + CO2 + NADH + H+ <=> D-erythro-3-Methylmalate + NAD+ (R00994, EC 1.1.1.85). Catalysed by 3-isopropylmalate dehydrogenase: leuB.

[Dissimilatory nitrate reduction, nitrate => ammonia (module M00530, partly present)]
(1) Nitrate <=> Nitrite. Nitrite + Acceptor + H2O <=> Nitrate + Reduced acceptor (R00798, EC 1.7.99.-). Catalysed by nitrate reductase (cytochrome): napA (Pmu_18620); nitrate reductase (cytochrome), electron transfer subunit: napB (Pmu_18650). Alternatively: 2 Ferrocytochrome + Nitrate <=> 2 Ferricytochrome + Nitrite + H2O (R03071, EC 1.9.6.1). Catalysed by nitrate reductase (cytochrome): napA.
(2) Nitrite <=> Ammonia. Ammonia + 2 H2O + 6 Ferricytochrome c <=> Nitrite + 6 Ferrocytochrome c + 6 H+ (R05712, EC 1.7.2.2). Catalysed by nitrite reductase (cytochrome c-552): nrfA (Pmu_13000).

[Cysteine biosynthesis, methionine => cysteine (module M00609, partly present)]
(1) L-Methionine <=> S-Adenosyl-L-methionine. Orthophosphate + Diphosphate + S-Adenosyl-L-methionine <=> ATP + L-Methionine + H2O (R00177, EC 2.5.1.6). Catalysed by S-adenosylmethionine synthetase: metK (Pmu_01330).
(2) S-Adenosyl-L-methionine <=> S-Adenosyl-L-homocysteine. Reaction R10404. No gene is listed for this step.
(3) S-Adenosyl-L-homocysteine <=> S-Ribosyl-L-homocysteine. S-Adenosyl-L-homocysteine + H2O <=> S-Ribosyl-L-homocysteine + Adenine (R00194, EC 3.2.2.9). Catalysed by adenosylhomocysteine nucleosidase: mtnN (Pmu_11190).
(4) S-Ribosyl-L-homocysteine <=> L-Homocysteine. S-Ribosyl-L-homocysteine <=> (S)-4,5-Dihydroxypentane-2,3-dione + L-Homocysteine (R01291, EC 4.4.1.21). Catalysed by S-ribosylhomocysteine lyase: luxS (Pmu_01050).
(5) L-Homocysteine <=> L-Cystathionine. Reaction R10305. No gene is listed for this step.
(6) L-Cystathionine <=> L-Cysteine. Reaction R01001. No gene is listed for this step.

[UDP-L-FucNAc biosynthesis, UDP-GlcNAc => UDP-L-FucNAc (module M00923, partly present)]
(1) UDP-N-acetyl-alpha-D-glucosamine <=> UDP-2-acetamido-2,6-dideoxy-beta-L-arabino-hexos-4-ulose. Reaction R09697. No gene is listed for this step.
(2) UDP-2-acetamido-2,6-dideoxy-beta-L-arabino-hexos-4-ulose <=> UDP-2-acetamido-2,6-dideoxy-beta-L-lyxo-4-hexulose (R12553, EC 1.1.1.367). Catalysed by UDP-2-acetamido-2,6-beta-L-arabino-hexul-4-ose reductase: wbjC (Pmu_01530).
(3) UDP-2-acetamido-2,6-dideoxy-beta-L-lyxo-4-hexulose <=> UDP-2-acetamido-2,6-dideoxy-beta-L-talose. UDP-2-acetamido-2,6-dideoxy-beta-L-lyxo-4-hexulose + NADPH + H+ <=> UDP-2-acetamido-2,6-dideoxy-beta-L-talose + NADP+ (R12552, EC 1.1.1.367). Catalysed by UDP-2-acetamido-2,6-beta-L-arabino-hexul-4-ose reductase: wbjC.
(4) UDP-2-acetamido-2,6-dideoxy-beta-L-talose <=> UDP-N-acetyl-beta-L-fucosamine (R10676, EC 5.1.3.28). Catalysed by UDP-N-acetyl-L-fucosamine synthase: wbjD (Pmu_01520).

[Thiamine biosynthesis, archaea, AIR (+ NAD+) => TMP/TPP (module M00896, partly present)]
(1) Glycine + NAD+ <=> ADP-5-ethyl-4-methylthiazole-2-carboxylate. Reaction R12026. No gene is listed for this step.
(2) ADP-5-ethyl-4-methylthiazole-2-carboxylate <=> 2-(2-Carboxy-4-methylthiazol-5-yl)ethyl phosphate. Reaction R10711. No gene is listed for this step.
(3) New starting compound: Aminoimidazole ribotide <=> 4-Amino-2-methyl-5-(phosphooxymethyl)pyrimidine. Reaction R03472. No gene is listed for this step.
(4) 4-Amino-2-methyl-5-(phosphooxymethyl)pyrimidine <=> 4-Amino-5-hydroxymethyl-2-methylpyrimidine diphosphate. Reaction R04509 (thiD), as in step 3 of module M00899.
(5) 4-Amino-5-hydroxymethyl-2-methylpyrimidine diphosphate + 2-(2-Carboxy-4-methylthiazol-5-yl)ethyl phosphate <=> Thiamin monophosphate. 4-Amino-5-hydroxymethyl-2-methylpyrimidine diphosphate + 2-(2-Carboxy-4-methylthiazol-5-yl)ethyl phosphate <=> Thiamin monophosphate + Diphosphate + CO2 (R10712, EC 2.5.1.3). Catalysed by thiamine-phosphate pyrophosphorylase: thiE.
(6) Thiamin monophosphate <=> Thiamin diphosphate. ATP + Thiamin monophosphate <=> ADP + Thiamin diphosphate (R00617, EC 2.7.4.16). Catalysed by thiamine-monophosphate kinase: thiL (Pmu_08000).

[C10-C20 isoprenoid biosynthesis, bacteria (module M00364, partly present)]
(1) Dimethylallyl diphosphate + Isopentenyl diphosphate <=> Geranyl diphosphate. Dimethylallyl diphosphate + Isopentenyl diphosphate <=> Diphosphate + Geranyl diphosphate (R01658, EC 2.5.1.1). Catalysed by farnesyl diphosphate synthase: ispA (Pmu_05970).
(2) Geranyl diphosphate + Isopentenyl diphosphate <=> trans,trans-Farnesyl diphosphate. Geranyl diphosphate + Isopentenyl diphosphate <=> Diphosphate + trans,trans-Farnesyl diphosphate (R02003, EC 2.5.1.10). Catalysed by farnesyl diphosphate synthase: ispA.
(3) trans,trans-Farnesyl diphosphate + Isopentenyl diphosphate <=> Geranylgeranyl diphosphate. Reaction R02061. No gene is listed for this step.

[Polyamine biosynthesis, arginine => agmatine => putrescine => spermidine (module M00133, partly present)]
(1) L-Arginine <=> Agmatine. L-Arginine <=> Agmatine + CO2 (R00566, EC 4.1.1.19). Catalysed by arginine decarboxylase: speA (Pmu_16330).
(2) Agmatine <=> Putrescine. Agmatine + H2O <=> Putrescine + Urea (R01157, EC 3.5.3.11). Catalysed by agmatinase: speB (Pmu_16320).
(3) New starting compound: S-Adenosyl-L-methionine <=> S-Adenosylmethioninamine. Reaction R00178. No gene is listed for this step.
(4) S-Adenosylmethioninamine + Putrescine <=> Spermidine. Reaction R01920. No gene is listed for this step.

[Glutathione biosynthesis, glutamate => glutathione (module M00118, partly present)]
(1) L-Glutamate <=> gamma-L-Glutamyl-L-cysteine. ATP + L-Glutamate + L-Cysteine <=> ADP + Orthophosphate + gamma-L-Glutamyl-L-cysteine (R00894, EC 6.3.2.2). Catalysed by glutamate---cysteine ligase: gshAB (Pmu_01110).
(2) gamma-L-Glutamyl-L-cysteine <=> Glutathione. ATP + gamma-L-Glutamyl-L-cysteine + Glycine <=> ADP + Orthophosphate + Glutathione (R00497, EC 6.3.2.3). Catalysed by glutamate---cysteine ligase / glutathione synthase: gshAB.

[Guanine ribonucleotide degradation, GMP => Urate (module M00959, partly present)]
(1) GMP <=> Guanosine. GMP + H2O <=> Guanosine + Orthophosphate (R01227, EC 3.1.3.5, 3.1.3.-). Catalysed by 5'/3'-nucleotidase: surE; GMP/IMP 5'-nucleotidase: yrfG.
(2) Guanosine <=> Guanine. Guanosine + Orthophosphate <=> Guanine + alpha-D-Ribose 1-phosphate (R02147, EC 2.4.2.1). Catalysed by purine-nucleoside phosphorylase: deoD; purine-nucleoside/S-methyl-5'-thioadenosine phosphorylase / adenosine deaminase: Pmu_20590.
(3) Guanine <=> Xanthine. Reaction R01676. No gene is listed for this step.
(4) Xanthine <=> Urate. Reaction R02103 or R02107. No gene is listed for this step.

[GDP-DDmanHep biosynthesis, sedoheptulose-7P => GDP-DDmanHep (module M01028, partly present)]
(1) Sedoheptulose 7-phosphate <=> D-glycero-alpha-D-manno-Heptose 7-phosphate (R09769, EC 5.3.1.28). Catalysed by D-sedoheptulose 7-phosphate isomerase: gmhA.
(2) D-glycero-alpha-D-manno-Heptose 7-phosphate <=> D-glycero-alpha-D-manno-Heptose 1,7-bisphosphate. Reaction R09770. No gene is listed for this step.
(3) D-glycero-alpha-D-manno-Heptose 1,7-bisphosphate <=> D-glycero-alpha-D-manno-Heptose 1-phosphate. D-glycero-alpha-D-manno-Heptose 1,7-bisphosphate + H2O <=> D-glycero-alpha-D-manno-Heptose 1-phosphate + Orthophosphate (R09771, EC 3.1.3.83). Catalysed by D-glycero-D-manno-heptose 1,7-bisphosphate phosphatase: gmhB.
(4) D-glycero-alpha-D-manno-Heptose 1-phosphate <=> GDP-D-glycero-alpha-D-manno-heptose. Reaction R09772. No gene is listed for this step.

[UDP-GalNAcA biosynthesis, UDP-GlcNAc => UDP-GalNAcA (module M01036, partly present)]
(1) UDP-N-acetyl-alpha-D-glucosamine <=> UDP-N-acetyl-2-amino-2-deoxy-D-glucuronate. UDP-N-acetyl-alpha-D-glucosamine + 2 NAD+ + H2O <=> UDP-N-acetyl-2-amino-2-deoxy-D-glucuronate + 2 NADH + 2 H+ (R00421, EC 1.1.1.136). Catalysed by UDP-N-acetyl-D-glucosamine/UDP-N-acetyl-D-galactosamine dehydrogenase: vipA (Pmu_01590).
(2) UDP-N-acetyl-2-amino-2-deoxy-D-glucuronate <=> UDP-N-acetyl-D-galactosaminuronic acid. Reaction R08706. No gene is listed for this step.
(3) From the substrate of step 1: UDP-N-acetyl-alpha-D-glucosamine <=> UDP-N-acetyl-D-galactosamine. Reaction R00418. No gene is listed for this step.
(4) UDP-N-acetyl-D-galactosamine <=> UDP-N-acetyl-D-galactosaminuronic acid. UDP-N-acetyl-D-galactosamine + 2 NAD+ + H2O <=> UDP-N-acetyl-D-galactosaminuronic acid + 2 NADH + 2 H+ (R06894, EC 1.1.1.-). Catalysed by UDP-N-acetyl-D-glucosamine/UDP-N-acetyl-D-galactosamine dehydrogenase: vipA.

[GDP-Man biosynthesis, Fru-6P => GDP-Man (module M01000, partly present)]
(1) D-Fructose 6-phosphate <=> D-Mannose 6-phosphate. D-Mannose 6-phosphate <=> D-Fructose 6-phosphate (R00772, EC 5.3.1.8). Catalysed by mannose-6-phosphate isomerase: manA (Pmu_09140).
(2) D-Mannose 6-phosphate <=> D-Mannose 1-phosphate (R01818, EC 5.4.2.8). Catalysed by phosphomannomutase: Pmu_00800.
(3) D-Mannose 1-phosphate <=> GDP-mannose. Reaction R00885. No gene is listed for this step.

[Further reactions]
* 3-Oxopropanoate <=> 3-Hydroxypropanoate. 3-Hydroxypropanoate + NADP+ <=> 3-Oxopropanoate + NADPH + H+ (R09289, EC 1.1.1.-). Catalysed by 3-hydroxy acid dehydrogenase / malonic semialdehyde reductase: Pmu_06460.
* Acetaldehyde <=> Acetyl-CoA. Acetaldehyde + CoA + NAD+ <=> Acetyl-CoA + NADH + H+ (R00228, EC 1.2.1.10). Catalysed by acetaldehyde dehydrogenase / alcohol dehydrogenase: adhE (Pmu_17060).
* 2-Oxoglutarate <=> L-Glutamate. L-Glutamate + NADP+ + H2O <=> 2-Oxoglutarate + Ammonia + NADPH + H+ (R00248, EC 1.4.1.4). Catalysed by glutamate dehydrogenase (NADP+): gdhA (Pmu_12800).
* D-Erythrose 4-phosphate + Glycerone phosphate <=> Sedoheptulose 1,7-bisphosphate. Sedoheptulose 1,7-bisphosphate <=> Glycerone phosphate + D-Erythrose 4-phosphate (R01829, EC 4.1.2.13). Catalysed by fructose-bisphosphate aldolase, class II: fba, fbaA.
* 5'-Methylthioadenosine <=> 5-Methylthio-D-ribose. 5'-Methylthioadenosine + H2O <=> Adenine + 5-Methylthio-D-ribose (R01401, EC 3.2.2.9). Catalysed by adenosylhomocysteine nucleosidase: mtnN.
* 5'-Methylthioadenosine <=> S-Methyl-5-thio-D-ribose 1-phosphate. 5'-Methylthioadenosine + Orthophosphate <=> Adenine + S-Methyl-5-thio-D-ribose 1-phosphate (R01402, EC 2.4.2.28). Catalysed by purine-nucleoside/S-methyl-5'-thioadenosine phosphorylase / adenosine deaminase: Pmu_20590.
* Uroporphyrinogen III <=> Precorrin 2. 2 S-Adenosyl-L-methionine + Uroporphyrinogen III <=> 2 S-Adenosyl-L-homocysteine + Precorrin 2 (R03194, EC 2.1.1.107). Catalysed by uroporphyrin-III C-methyltransferase: Pmu_15200.
* trans-Anhydromevalonate 5-phosphate <=> Isopentenyl phosphate. trans-Anhydromevalonate 5-phosphate <=> Isopentenyl phosphate + CO2 (R12895, EC 4.1.1.126). Catalysed by flavin prenyltransferase: ubiX.
* 5-Oxopentanoate <=> Glutarate. 5-Oxopentanoate + NAD+ + H2O <=> Glutarate + NADH + H+ (R02401, EC 1.2.1.20). Catalysed by succinate-semialdehyde dehydrogenase / glutarate-semialdehyde dehydrogenase: gabD (Pmu_18030).
* L-Lysine <=> D-Lysine (R00460, EC 5.1.1.10). Catalysed by amino-acid racemase: ygeA (Pmu_18950).
* 2-Phosphoglycolate <=> Glycolate. 2-Phosphoglycolate + H2O <=> Glycolate + Orthophosphate (R01334, EC 3.1.3.18). Catalysed by phosphoglycolate phosphatase: gph (Pmu_18890).
* Glycine <=> Ammonia. Glycine + Tetrahydrofolate + NAD+ <=> 5,10-Methylenetetrahydrofolate + Ammonia + CO2 + NADH + H+ (R01221, EC 1.4.1.27). Catalysed by dihydrolipoyl dehydrogenase: lpd.
* Uridine <=> alpha-D-Ribose 1-phosphate. Uridine + Orthophosphate <=> Uracil + alpha-D-Ribose 1-phosphate (R01876, EC 2.4.2.3). Catalysed by uridine phosphorylase: udp (Pmu_18400).
* Adenylyl-[sulfur-carrier protein] <=> Thiocarboxy-[sulfur-carrier protein]. [Enzyme]-S-sulfanylcysteine + Adenylyl-[sulfur-carrier protein] + Reduced acceptor <=> AMP + Thiocarboxy-[sulfur-carrier protein] + [Enzyme]-cysteine + Acceptor (R07461, EC 2.8.1.4). Catalysed by tRNA uracil 4-sulfurtransferase: thiI (Pmu_06010).
* UDP-glucose <=> UDP-glucuronate. UDP-glucose + H2O + 2 NAD+ <=> UDP-glucuronate + 2 NADH + 2 H+ (R00286, EC 1.1.1.22). Catalysed by UDPglucose 6-dehydrogenase: hyaC (Pmu_08540).
* D-Xylulose <=> D-Xylulose 5-phosphate. ATP + D-Xylulose <=> ADP + D-Xylulose 5-phosphate (R01639, EC 2.7.1.17). Catalysed by xylulokinase: xylB (Pmu_16120).
* Coproporphyrin III <=> Fe-coproporphyrin III. Fe-coproporphyrin III + 2 H+ <=> Coproporphyrin III + Fe2+ (R11329, EC 4.99.1.9). Catalysed by protoporphyrin/coproporphyrin ferrochelatase: hemH.
* L-Formylkynurenine <=> L-Kynurenine. L-Formylkynurenine + H2O <=> Formate + L-Kynurenine (R01959, EC 3.5.1.9). Catalysed by arylformamidase: Pmu_15930, Pmu_21390.
* Nicotinate D-ribonucleotide <=> Deamino-NAD+. ATP + Nicotinate D-ribonucleotide <=> Diphosphate + Deamino-NAD+ (R03005, EC 2.7.7.1). Catalysed by HTH-type transcriptional regulator, transcriptional repressor of NAD biosynthesis genes: nadR (Pmu_16380).
* (Z)-But-2-ene-1,2,3-tricarboxylate <=> (2S,3R)-3-Hydroxybutane-1,2,3-tricarboxylate. (2S,3R)-3-Hydroxybutane-1,2,3-tricarboxylate <=> (Z)-But-2-ene-1,2,3-tricarboxylate + H2O (R04425, EC 4.2.1.99). Catalysed by aconitate hydratase 2 / 2-methylisocitrate dehydratase: acnB.
* L-Leucine <=> 4-Methyl-2-oxopentanoate. L-Leucine + 2-Oxoglutarate <=> 4-Methyl-2-oxopentanoate + L-Glutamate (R01090, EC 2.6.1.42). Catalysed by branched-chain amino acid aminotransferase: ilvE.
* Oxaloacetate <=> L-Aspartate. L-Aspartate + 2-Oxoglutarate <=> Oxaloacetate + L-Glutamate (R00355, EC 2.6.1.1). Catalysed by aspartate aminotransferase: aspC.
* Pyruvate <=> L-Alanine. L-Alanine + 2-Oxoglutarate <=> Pyruvate + L-Glutamate (R00258, EC 2.6.1.2). Catalysed by alanine-synthesizing transaminase: Pmu_12700.
* N-Acetyl-L-citrulline <=> L-Citrulline. N-Acetyl-L-citrulline + H2O <=> Acetate + L-Citrulline (R09107, EC 3.5.1.16). Catalysed by acetylornithine deacetylase: argE.
* Anthraniloyl-CoA <=> 2-Methylquinolin-4-ol. Anthraniloyl-CoA + 2 Malonyl-CoA <=> 2-Methylquinolin-4-ol + 3 CO2 + 3 CoA (R12049, EC 2.3.1.-). Catalysed by acyl carrier protein: acpP (Pmu_14160).
* Indoleglycerol phosphate <=> Indole. Indoleglycerol phosphate <=> Indole + D-Glyceraldehyde 3-phosphate (R02340, EC 4.2.1.20). Catalysed by tryptophan synthase alpha chain: trpA; tryptophan synthase beta chain: trpB.
* Acetate <=> Acetyl-CoA. ATP + Acetate + CoA <=> AMP + Diphosphate + Acetyl-CoA (R00235, EC 6.2.1.1). Catalysed by acetyl-CoA synthetase: acsA (Pmu_07620).
* L-Gulonate <=> L-Gulono-1,4-lactone. L-Gulono-1,4-lactone + H2O <=> L-Gulonate (R02933, EC 3.1.1.17). Catalysed by gluconolactonase: gnl (Pmu_19080).
* 5,10-Methylenetetrahydrofolate <=> 5-Methyltetrahydrofolate. 5-Methyltetrahydrofolate + NAD+ <=> 5,10-Methylenetetrahydrofolate + NADH + H+ (R07168, EC 1.5.1.54). Catalysed by methylenetetrahydrofolate reductase (NADH): metF (Pmu_10710).
* 2-Oxo-3-hydroxy-4-phosphobutanoate <=> O-Phospho-4-hydroxy-L-threonine. O-Phospho-4-hydroxy-L-threonine + 2-Oxoglutarate <=> 2-Oxo-3-hydroxy-4-phosphobutanoate + L-Glutamate (R05085, EC 2.6.1.52). Catalysed by phosphoserine aminotransferase: serC.
* O-Phospho-4-hydroxy-L-threonine <=> 2-Amino-3-oxo-4-phosphonooxybutyrate. O-Phospho-4-hydroxy-L-threonine + NAD+ <=> 2-Amino-3-oxo-4-phosphonooxybutyrate + NADH + H+ (R05681, EC 1.1.1.262). Catalysed by 4-hydroxythreonine-4-phosphate dehydrogenase: pdxA (Pmu_21300).
* 2-Amino-3-oxo-4-phosphonooxybutyrate <=> 3-Amino-2-oxopropyl phosphate. 2-Amino-3-oxo-4-phosphonooxybutyrate <=> 3-Amino-2-oxopropyl phosphate + CO2 (R07406, EC 1.1.1.262). Catalysed by 4-hydroxythreonine-4-phosphate dehydrogenase: pdxA.
* Thiamin monophosphate <=> Thiamine. Thiamin monophosphate + H2O <=> Thiamine + Orthophosphate (R02135, EC 3.1.3.100). Catalysed by ribosome biogenesis GTPase / thiamine phosphate phosphatase: rsgA (Pmu_09870).
* 3-Ureidopropionate <=> beta-Alanine. 3-Ureidopropionate + H2O <=> beta-Alanine + CO2 + Ammonia (R00905, EC 3.5.1.6). Catalysed by beta-ureidopropionase / N-carbamoyl-L-amino-acid hydrolase: Pmu_11530.
* (R)-3-Ureidoisobutyrate <=> (R)-3-Amino-2-methylpropanoate. (R)-3-Ureidoisobutyrate + H2O <=> (R)-3-Amino-2-methylpropanoate + CO2 + Ammonia (R04666, EC 3.5.1.6). Catalysed by beta-ureidopropionase / N-carbamoyl-L-amino-acid hydrolase: Pmu_11530.
* L-Threonine <=> 2-Oxobutanoate. L-Threonine <=> 2-Oxobutanoate + Ammonia (R00996, EC 4.3.1.19). Catalysed by threonine dehydratase: ilvA (Pmu_18930).
* 7,8-Dihydroneopterin 3'-triphosphate <=> 6-Pyruvoyltetrahydropterin. 7,8-Dihydroneopterin 3'-triphosphate <=> 6-Pyruvoyltetrahydropterin + Triphosphate (R04286, EC 4.2.3.12). Catalysed by 6-pyruvoyltetrahydropterin/6-carboxytetrahydropterin synthase: queD.
* N-Acetyl-D-mannosamine <=> N-Acetyl-D-mannosamine 6-phosphate. ATP + N-Acetyl-D-mannosamine <=> ADP + N-Acetyl-D-mannosamine 6-phosphate (R02705, EC 2.7.1.60). Catalysed by N-acylmannosamine kinase: nanK (Pmu_20650).
* N-Acetylneuraminate <=> CMP-N-acetylneuraminate. CTP + N-Acetylneuraminate <=> Diphosphate + CMP-N-acetylneuraminate (R01117, EC 2.7.7.43). Catalysed by N-acylneuraminate cytidylyltransferase: neuA (Pmu_11260).
* (2R)-3-Sulfolactate <=> 3-Sulfopyruvate. (2R)-3-Sulfolactate + NAD+ <=> 3-Sulfopyruvate + NADH + H+ (R07136, EC 1.1.1.37). Catalysed by malate dehydrogenase: mdh.
* O-Phospho-L-homoserine <=> L-Threonine. O-Phospho-L-homoserine + H2O <=> L-Threonine + Orthophosphate (R01466, EC 4.2.3.1). Catalysed by threonine synthase: thrC (Pmu_11980).
* Reduced FMN <=> FMN. Reduced FMN + NAD+ <=> FMN + NADH + H+ (R05705, EC 1.5.1.36). Catalysed by flavin reductase (NADH): hpaC (Pmu_17890).
* D-Galacturonate <=> D-Tagaturonate (R01983, EC 5.3.1.12). Catalysed by glucuronate isomerase: uxaC.
* 1-Dephospho-KDO2-lipid A <=> 1-PEtN-KDO2-lipid A. Phosphatidylethanolamine + 1-Dephospho-KDO2-lipid A <=> Diacylglycerol + 1-PEtN-KDO2-lipid A (R12202, EC 2.7.8.43). Catalysed by lipid A ethanolaminephosphotransferase: eptA (Pmu_01180).
* L-Serine <=> Pyruvate. L-Serine <=> Pyruvate + Ammonia (R00220, EC 4.3.1.17, 4.3.1.19). Catalysed by L-serine dehydratase: sdaA (Pmu_12880); threonine dehydratase: ilvA.
* 8-Amino-7-(carboxyamino)nonanoate <=> Dethiobiotin. 8-Amino-7-(carboxyamino)nonanoate + ATP <=> Dethiobiotin + ADP + Orthophosphate (R12934, EC 6.3.3.3). Catalysed by dethiobiotin synthetase: bioD1, bioD2.
* dTDP-glucose <=> dTDP-4-oxo-6-deoxy-D-glucose. dTDP-glucose <=> dTDP-4-oxo-6-deoxy-D-glucose + H2O (R06513, EC 4.2.1.46). Catalysed by dTDP-glucose 4,6-dehydratase: rffG (Pmu_01300).
* Decaprenol phosphate + UDP-N-acetyl-D-glucosamine <=> GlcNAc-pyrophosphoryldecaprenol. UDP-N-acetyl-D-glucosamine + Decaprenol phosphate <=> UMP + GlcNAc-pyrophosphoryldecaprenol (R12075, EC 2.7.8.35). Catalysed by UDP-GlcNAc:undecaprenyl-phosphate/decaprenyl-phosphate GlcNAc-1-phosphate transferase: wecA (Pmu_05240).
* 1D-myo-Inositol 3-phosphate <=> myo-Inositol. 1D-myo-Inositol 3-phosphate + H2O <=> myo-Inositol + Orthophosphate (R01187, EC 3.1.3.25). Catalysed by myo-inositol-1(or 4)-monophosphatase: suhB (Pmu_03790).
* gamma-L-Glutamylputrescine <=> gamma-Glutamyl-gamma-aminobutyraldehyde. gamma-L-Glutamylputrescine + H2O + Oxygen <=> gamma-Glutamyl-gamma-aminobutyraldehyde + Ammonia + Hydrogen peroxide (R07415, EC 1.4.3.-). Catalysed by gamma-glutamylputrescine oxidase: ordL (Pmu_16340).
* (S)-Malate <=> Pyruvate + CO2. (S)-Malate + NADP+ <=> Pyruvate + CO2 + NADPH + H+ (R00216, EC 1.1.1.40). Catalysed by malate dehydrogenase (oxaloacetate-decarboxylating)(NADP+): maeB (Pmu_13280).
* Dihydrolipoylprotein <=> Lipoylprotein. Dihydrolipoylprotein + NAD+ <=> Lipoylprotein + NADH + H+ (R03815, EC 1.8.1.4). Catalysed by dihydrolipoyl dehydrogenase: lpd.
* sn-Glycerol 3-phosphate <=> 1-Acyl-sn-glycerol 3-phosphate. sn-Glycerol 3-phosphate + Acyl-CoA <=> 1-Acyl-sn-glycerol 3-phosphate + CoA (R00851, EC 2.3.1.15). Catalysed by glycerol-3-phosphate O-acyltransferase: plsB (Pmu_22080).
* 1-Acyl-sn-glycerol 3-phosphate <=> Phosphatidate. Phosphatidate + CoA <=> 1-Acyl-sn-glycerol 3-phosphate + Acyl-CoA (R02241, EC 2.3.1.51). Catalysed by 1-acyl-sn-glycerol-3-phosphate acyltransferase: plsC (Pmu_12160).
* (S)-1-Pyrroline-5-carboxylate <=> L-Proline. L-Proline + NAD+ <=> (S)-1-Pyrroline-5-carboxylate + NADH + H+ (R01248, EC 1.5.1.2). Catalysed by pyrroline-5-carboxylate reductase: proC.
* 1,6-Anhydro-N-acetyl-beta-muramate <=> N-Acetylmuramic acid 6-phosphate. ATP + 1,6-Anhydro-N-acetyl-beta-muramate + H2O <=> ADP + N-Acetylmuramic acid 6-phosphate (R12755, EC 2.7.1.170). Catalysed by anhydro-N-acetylmuramic acid kinase: anmK (Pmu_15030).
* Succinate semialdehyde <=> Succinate. Succinate semialdehyde + NAD+ + H2O <=> Succinate + NADH + H+ (R00713, EC 1.2.1.16). Catalysed by succinate-semialdehyde dehydrogenase / glutarate-semialdehyde dehydrogenase: gabD.
* Succinate semialdehyde <=> Succinate. Succinate semialdehyde + NADP+ + H2O <=> Succinate + NADPH + H+ (R00714, EC 1.2.1.16, 1.2.1.79). Catalysed by succinate-semialdehyde dehydrogenase / glutarate-semialdehyde dehydrogenase: gabD.
* (Gal)2 (GalNAc)1 (GlcA)1 (Xyl)1 (Ser)1 <=> (Gal)2 (GalNAc)1 (GlcA)2 (Xyl)1 (Ser)1. UDP-D-glucuronate + G00158 <=> UDP + G00159 (R05931, EC 2.4.1.226). Catalysed by chondroitin synthase: hyaD (Pmu_08530).
* (Gal)2 (GalNAc)1 (GlcA)2 (Xyl)1 (Ser)1 <=> (Gal)2 (GalNAc)2 (GlcA)2 (Xyl)1 (Ser)1. UDP-N-acetyl-D-galactosamine + G00159 <=> UDP + G00160 (R05932, EC 2.4.1.175). Catalysed by chondroitin synthase: hyaD.
* Kanosamine 6-phosphate <=> Kanosamine. Kanosamine 6-phosphate + H2O <=> Kanosamine + Orthophosphate (R10547, EC 3.1.3.92). Catalysed by kanosamine-6-phosphate phosphatase: ntdB (Pmu_01120).
* L-Ornithine <=> D-Ornithine (R00672, EC 5.1.1.10). Catalysed by amino-acid racemase: ygeA.
* L-Arogenate <=> L-Phenylalanine. L-Arogenate <=> L-Phenylalanine + H2O + CO2 (R00691, EC 4.2.1.51). Catalysed by chorismate mutase / prephenate dehydratase: pheA.
* N-Acetyl-D-glucosamine <=> N-Acetyl-D-glucosamine 6-phosphate. ATP + N-Acetyl-D-glucosamine <=> ADP + N-Acetyl-D-glucosamine 6-phosphate (R01201, EC 2.7.1.59). Catalysed by N-acetylglucosamine kinase: nagK (Pmu_07420).
* L-Ornithine <=> Putrescine. L-Ornithine <=> Putrescine + CO2 (R00670, EC 4.1.1.17). Catalysed by ornithine decarboxylase: speF (Pmu_08860).
* Starch <=> D-Glucose 1-phosphate. Starch + Orthophosphate <=> Amylose + D-Glucose 1-phosphate (R02111, EC 2.4.1.1). Catalysed by glycogen phosphorylase: glgP (Pmu_06110); 4-alpha-glucanotransferase: malQ (Pmu_06060); glycogen debranching enzyme: glgX (Pmu_06080).
* Hexadecanoic acid <=> Palmitoyl-CoA. ATP + Hexadecanoic acid + CoA <=> AMP + Palmitoyl-CoA + Diphosphate (R01280, EC 6.2.1.3). Catalysed by long-chain-fatty-acid---CoA ligase: Pmu_02510, fadD (Pmu_07730).
* D-Ribose 5-phosphate <=> 5-Phospho-alpha-D-ribose 1-diphosphate. ATP + D-Ribose 5-phosphate <=> AMP + 5-Phospho-alpha-D-ribose 1-diphosphate (R01049, EC 2.7.6.1). Catalysed by ribose-phosphate pyrophosphokinase: prs (Pmu_10620).
* D-Ribose 5-phosphate + D-Glyceraldehyde 3-phosphate + L-Glutamine <=> Pyridoxal phosphate. D-Ribose 5-phosphate + D-Glyceraldehyde 3-phosphate + L-Glutamine <=> Pyridoxal phosphate + L-Glutamate + 3 H2O + Orthophosphate (R10089, EC 4.3.3.6). Catalysed by pyridoxal 5'-phosphate synthase pdxS subunit: pdxS (Pmu_21520); pyridoxal 5'-phosphate synthase pdxT subunit: pdxT (Pmu_21510).
* 2-Oxoadipate <=> Glutaryl-CoA. 2-Oxoadipate + CoA + NAD+ <=> Glutaryl-CoA + CO2 + NADH + H+ (R01933, EC 1.2.1.-). Catalysed by dihydrolipoyl dehydrogenase: lpd; 2-oxoglutarate dehydrogenase E2 component (dihydrolipoamide succinyltransferase): sucB.
* Malonyl-[acyl-carrier protein] + Hexadecanoyl-[acp] <=> 3-Oxostearoyl-[acp]. Hexadecanoyl-[acp] + Malonyl-[acyl-carrier protein] <=> 3-Oxostearoyl-[acp] + Acyl-carrier protein + CO2 (R07762, EC 2.3.1.41). Catalysed by 3-oxoacyl-[acyl-carrier-protein] synthase I: fabB.
* 3-Oxostearoyl-[acp] <=> (3R)-3-Hydroxyoctadecanoyl-[acyl-carrier protein]. 3-Oxostearoyl-[acp] + NADPH + H+ <=> (3R)-3-Hydroxyoctadecanoyl-[acyl-carrier protein] + NADP+ (R07763, EC 1.1.1.100). Catalysed by 3-oxoacyl-[acyl-carrier protein] reductase: fabG.
* (3R)-3-Hydroxyoctadecanoyl-[acyl-carrier protein] <=> (2E)-Octadecenoyl-[acp]. (3R)-3-Hydroxyoctadecanoyl-[acyl-carrier protein] <=> (2E)-Octadecenoyl-[acp] + H2O (R07764, EC 2.3.1.-, 4.2.1.-). Catalysed by 3-hydroxyacyl-[acyl-carrier-protein] dehydratase: fabZ.
* (2E)-Octadecenoyl-[acp] <=> Octadecanoyl-[acyl-carrier protein]. (2E)-Octadecenoyl-[acp] + NADH + H+ <=> Octadecanoyl-[acyl-carrier protein] + NAD+ (R07765, EC 1.3.1.9). Catalysed by enoyl-[acyl-carrier protein] reductase I: fabI.
* CoA <=> Acyl-carrier protein. CoA + Apo-[acyl-carrier protein] <=> Adenosine 3',5'-bisphosphate + Acyl-carrier protein (R01625, EC 2.7.8.-). Catalysed by 4'-phosphopantetheinyl transferase: Pmu_11970.
* Pantetheine 4'-phosphate <=> Dephospho-CoA. Dephospho-CoA + H2O <=> Pantetheine 4'-phosphate + AMP (R03036, EC 3.6.1.9). Catalysed by nucleoside triphosphate diphosphatase: mazG (Pmu_19460).
* Propanoyl-CoA <=> Propanoyl phosphate. Propanoyl-CoA + Orthophosphate <=> Propanoyl phosphate + CoA (R00921, EC 2.3.1.8). Catalysed by phosphate acetyltransferase: pta.
* Fumarate <=> L-Aspartate. L-Aspartate <=> Fumarate + Ammonia (R00490, EC 4.3.1.1). Catalysed by aspartate ammonia-lyase: aspA (Pmu_00520).
* L-Glutamate <=> L-Glutamine. L-Glutamine + H2O <=> L-Glutamate + Ammonia (R00256, EC 6.3.5.5). Catalysed by carbamoyl-phosphate synthase large subunit: carB; carbamoyl-phosphate synthase small subunit: carA.
* L-Glutamate <=> D-Glutamate (R00260, EC 5.1.1.3). Catalysed by glutamate racemase: murI (Pmu_02600).
* L-Glutamate <=> (S)-1-Pyrroline-5-carboxylate. (S)-1-Pyrroline-5-carboxylate + NAD+ + 2 H2O <=> L-Glutamate + NADH + H+ (R00707, EC 1.2.1.88). Catalysed by RHH-type transcriptional regulator, proline utilization regulon repressor / proline dehydrogenase / delta 1-pyrroline-5-carboxylate dehydrogenase: putA.
* (4R)-4-Hydroxy-2-oxoglutarate <=> L-erythro-4-Hydroxyglutamate. L-erythro-4-Hydroxyglutamate + 2-Oxoglutarate <=> (4R)-4-Hydroxy-2-oxoglutarate + L-Glutamate (R05052, EC 2.6.1.1). Catalysed by aspartate aminotransferase: aspC.
* L-erythro-4-Hydroxyglutamate <=> L-1-Pyrroline-3-hydroxy-5-carboxylate. L-1-Pyrroline-3-hydroxy-5-carboxylate + NAD+ + 2 H2O <=> L-erythro-4-Hydroxyglutamate + NADH + H+ (R04444, EC 1.2.1.88). Catalysed by RHH-type transcriptional regulator, proline utilization regulon repressor / proline dehydrogenase / delta 1-pyrroline-5-carboxylate dehydrogenase: putA.
* L-erythro-4-Hydroxyglutamate <=> L-1-Pyrroline-3-hydroxy-5-carboxylate. L-1-Pyrroline-3-hydroxy-5-carboxylate + NADP+ + 2 H2O <=> L-erythro-4-Hydroxyglutamate + NADPH + H+ (R04445, EC 1.2.1.88). Catalysed by RHH-type transcriptional regulator, proline utilization regulon repressor / proline dehydrogenase / delta 1-pyrroline-5-carboxylate dehydrogenase: putA.
* L-erythro-4-Hydroxyglutamate <=> L-4-Hydroxyglutamate semialdehyde. L-erythro-4-Hydroxyglutamate + NADH + H+ <=> L-4-Hydroxyglutamate semialdehyde + NAD+ + H2O (R05051, EC 1.2.1.88). Catalysed by RHH-type transcriptional regulator, proline utilization regulon repressor / proline dehydrogenase / delta 1-pyrroline-5-carboxylate dehydrogenase: putA.
* Pyridoxine <=> Pyridoxine phosphate. ATP + Pyridoxine <=> ADP + Pyridoxine phosphate (R01909, EC 2.7.1.35). Catalysed by pyridoxine kinase: pdxY (Pmu_10180).
* Pyruvate <=> (S)-Lactate. (S)-Lactate + 2 Ferricytochrome c <=> Pyruvate + 2 Ferrocytochrome c + 2 H+ (R00196, EC 1.1.2.3). Catalysed by L-lactate dehydrogenase (cytochrome): lldD (Pmu_10200).
* Acetate <=> Acetyl adenylate. ATP + Acetate <=> Diphosphate + Acetyl adenylate (R00316, EC 6.2.1.1). Catalysed by acetyl-CoA synthetase: acsA.
* Acetyl adenylate <=> Acetyl-CoA. Acetyl adenylate + CoA <=> AMP + Acetyl-CoA (R00236, EC 6.2.1.1). Catalysed by acetyl-CoA synthetase: acsA.
* Acetyl phosphate <=> Acetate. Acetyl phosphate + H2O <=> Acetate + Orthophosphate (R00317, EC 3.6.1.7). Catalysed by acylphosphatase: acyP (Pmu_04600).
* Pyruvate <=> Acetyl-CoA. Pyruvate + CoA + NAD+ <=> Acetyl-CoA + CO2 + NADH + H+ (R00209, EC 1.2.1.104). Catalysed by pyruvate dehydrogenase E1 component: aceE (Pmu_09830); dihydrolipoyl dehydrogenase: lpd; pyruvate dehydrogenase E2 component (dihydrolipoyllysine-residue acetyltransferase): aceF (Pmu_09820).
* Pyruvate <=> Acetyl-CoA. Acetyl-CoA + Formate <=> CoA + Pyruvate (R00212, EC 2.3.1.54). Catalysed by formate C-acetyltransferase: pflB (Pmu_12450).
* Pyruvate <=> L-Cysteine. L-Cysteine + H2O <=> Hydrogen sulfide + Pyruvate + Ammonia (R00782, EC 4.4.1.13). Catalysed by cysteine-S-conjugate beta-lyase: metC; cysteine-S-conjugate beta-lyase: patB.
* L-Cystine <=> Thiocysteine. L-Cystine + H2O <=> Pyruvate + Ammonia + Thiocysteine (R02408, EC 4.4.1.13). Catalysed by cysteine-S-conjugate beta-lyase: metC; cysteine-S-conjugate beta-lyase: patB.
* L-Cysteate <=> 3-Sulfopyruvate. L-Cysteate + 2-Oxoglutarate <=> 3-Sulfopyruvate + L-Glutamate (R02433, EC 2.6.1.1). Catalysed by aspartate aminotransferase: aspC.
* D-Alanine <=> D-Alanyl-D-alanine. ATP + 2 D-Alanine <=> ADP + Orthophosphate + D-Alanyl-D-alanine (R01150, EC 6.3.2.4). Catalysed by D-alanine-D-alanine ligase: ddl (Pmu_11690).
* L-Cysteine <=> D-Cysteine (R00903, EC 5.1.1.10). Catalysed by amino-acid racemase: ygeA.
